bin26_SPAdes_re-assembly_contigs.fa_assembly.RAST.mdl (vicru93/Community-scale-metabolic-modelling-in-AD): Pantothenate and CoA biosynthesis
Organism: an organism or community that the file does not name
8 reactions and 11 genes.
The model file names no subsystems; reactions are grouped by the subsystem or pathway that their identifiers have in BiGG, VMH, KEGG or MetaCyc, so a group may be only a fragment of its pathway.

reaction | equation | compartment | EC | gene rule | PMID
ATP:dephospho-CoA 3'-phosphotransferase | ATP + Dephospho-CoA -> ADP + CoA + H+ | cytosol | 2.7.1.24 | bin26_SPAdes_re-assembly_contigs.fa_assembly.RAST.CDS.799 and bin26_SPAdes_re-assembly_contigs.fa_assembly.RAST.CDS.799_mRNA | -
ATP:pantothenate 4'-phosphotransferase | ATP + PAN -> ADP + H+ + 4-phosphopantothenate | cytosol | 2.7.1.33 | bin26_SPAdes_re-assembly_contigs.fa_assembly.RAST.CDS.2079_mRNA and bin26_SPAdes_re-assembly_contigs.fa_assembly.RAST.CDS.2079 | -
ATP:pantothenate 4'-phosphotransferase | ATP + N-Pantothenoylcysteine -> ADP + H+ + (R)-4'-Phosphopantothenoyl-L-cysteine | cytosol | 2.7.1.33 | bin26_SPAdes_re-assembly_contigs.fa_assembly.RAST.CDS.2079_mRNA and bin26_SPAdes_re-assembly_contigs.fa_assembly.RAST.CDS.2079 | -
(R)-Pantoate:NADP+ 2-oxidoreductase | NADP + Pantoate <-> NADPH + H+ + 2-Dehydropantoate | cytosol | 1.1.1.169 | bin26_SPAdes_re-assembly_contigs.fa_assembly.RAST.CDS.35_mRNA and bin26_SPAdes_re-assembly_contigs.fa_assembly.RAST.CDS.35 | -
ATP:pantothenate 4'-phosphotransferase | ATP + Pantetheine -> ADP + H+ + Phosphopantetheine | cytosol | 2.7.1.34, 2.7.1.33 | bin26_SPAdes_re-assembly_contigs.fa_assembly.RAST.CDS.2079_mRNA and bin26_SPAdes_re-assembly_contigs.fa_assembly.RAST.CDS.2079 | -
2,3-Dihydroxy-3-methylbutanoate:NADP+ oxidoreductase (isomerizing) | NADPH + H+ + ALCTT <-> NADP + 2,3-Dihydroxy-isovalerate | cytosol | 1.1.1.86 | bin26_SPAdes_re-assembly_contigs.fa_assembly.RAST.CDS.1831 | -
2,3-Dihydroxy-3-methylbutanoate hydro-lyase | 2,3-Dihydroxy-isovalerate -> H2O + 3-Methyl-2-oxobutanoate | cytosol | 4.2.1.9 | bin26_SPAdes_re-assembly_contigs.fa_assembly.RAST.CDS.1830 and bin26_SPAdes_re-assembly_contigs.fa_assembly.RAST.CDS.1830_mRNA and bin26_SPAdes_re-assembly_contigs.fa_assembly.RAST.CDS.1726_mRNA and bin26_SPAdes_re-assembly_contigs.fa_assembly.RAST.CDS.1726 | -
CoA:apo-[acyl-carrier-protein] pantetheinephosphotransferase | CoA + apo-ACP -> Adenosine 3-5-bisphosphate + ACP | cytosol | 2.7.8.7, 2.7.8.- | - | -

Genes: bin26_SPAdes_re-assembly_contigs.fa_assembly.RAST.CDS.1830, bin26_SPAdes_re-assembly_contigs.fa_assembly.RAST.CDS.1830_mRNA, bin26_SPAdes_re-assembly_contigs.fa_assembly.RAST.CDS.1726_mRNA, bin26_SPAdes_re-assembly_contigs.fa_assembly.RAST.CDS.1726, bin26_SPAdes_re-assembly_contigs.fa_assembly.RAST.CDS.799, bin26_SPAdes_re-assembly_contigs.fa_assembly.RAST.CDS.799_mRNA, bin26_SPAdes_re-assembly_contigs.fa_assembly.RAST.CDS.2079_mRNA, bin26_SPAdes_re-assembly_contigs.fa_assembly.RAST.CDS.2079, bin26_SPAdes_re-assembly_contigs.fa_assembly.RAST.CDS.35_mRNA, bin26_SPAdes_re-assembly_contigs.fa_assembly.RAST.CDS.35, bin26_SPAdes_re-assembly_contigs.fa_assembly.RAST.CDS.1831